Cardiolipin Biosynthesis CL(18:0/18:1(11Z)/16:1(9Z)/18:1(11Z)) (SMP0078299, PW079315)

Organism: Bos taurus
Category: Metabolite Pathway / Metabolic
Propagated by homology from SMP0028101

Description
Cardiolipin (CL) is an important component of the inner mitochondrial membrane where it constitutes about 20% of the total lipid composition. It is essential for the optimal function of numerous enzymes that are involved in mitochondrial energy metabolism. (Wikipedia) Cardiolipin biosynthesis occurs mainly in the mitochondria, but there also exists an alternative synthesis route for CDP-diacylglycerol that takes place in the endoplasmic reticulum. This second route may supplement this pathway. All membrane-localized enzymes are coloured dark green in the image. First, dihydroxyacetone phosphate (or glycerone phosphate) from glycolysis is used by the cytosolic enzyme glycerol-3-phosphate dehydrogenase [NAD(+)] to synthesize sn-glycerol 3-phosphate. Second, the mitochondrial outer membrane enzyme glycerol-3-phosphate acyltransferase esterifies an acyl-group to the sn-1 position of sn-glycerol 3-phosphate to form 1-acyl-sn-glycerol 3-phosphate (lysophosphatidic acid or LPA). Third, the enzyme 1-acyl-sn-glycerol-3-phosphate acyltransferase converts LPA into phosphatidic acid (PA or 1,2-diacyl-sn-glycerol 3-phosphate) by esterifying an acyl-group to the sn-2 position of the glycerol backbone. PA is then transferred to the inner mitochondrial membrane to continue cardiolipin synthesis. Fourth, magnesium-dependent phosphatidate cytidylyltransferase catalyzes the conversion of PA into CDP-diacylglycerol. Fifth, CDP-diacylglycerol--glycerol-3-phosphate 3-phosphatidyltransferase synthesizes phosphatidylglycerophosphate (PGP). Sixth, phosphatidylglycerophosphatase and protein-tyrosine phosphatase dephosphorylates PGP to form phosphatidylglycerol (PG). Last, cardiolipin synthase catalyzes the synthesis of cardiolipin by transferring a phosphatidyl group from a second CDP-diacylglycerol to PG. It requires a divalent metal cation cofactor.

Reactions and transport
1. NADH + Dihydroxyacetone phosphate + Hydrogen Ion => NAD + Glycerol 3-phosphate; catalysed by Glycerol-3-phosphate dehydrogenase [NAD(+)], cytoplasmic (GPD1)
2. Stearoyl-CoA + Glycerol 3-phosphate => Coenzyme A + LPA(18:0/0:0); catalysed by Dihydroxyacetone phosphate acyltransferase (GNPAT)
3. LPA(18:0/0:0) + cis-Vaccenoyl-CoA => Coenzyme A + PA(18:0/18:1(11Z)); catalysed by 1-acyl-sn-glycerol-3-phosphate acyltransferase delta (AGPAT4)
4. Transport: PA(18:0/18:1(11Z)) [Mitochondrial Outer Membrane] => PA(18:0/18:1(11Z)) [Mitochondrial Inner Membrane]
5. Cytidine triphosphate + PA(18:0/18:1(11Z)) => CDP-DG(18:0/18:1(11Z)) + Pyrophosphate; catalysed by Phosphatidate cytidylyltransferase 2 (CDS2); EC 2.7.7.41
6. CDP-DG(18:0/18:1(11Z)) + Glycerol 3-phosphate => Cytidine monophosphate + PGP(18:0/18:1(11Z)); catalysed by CDP-diacylglycerol--glycerol-3-phosphate 3-phosphatidyltransferase, mitochondrial (PGS1); EC 2.7.8.5
7. Water + PGP(18:0/18:1(11Z)) => PG(18:0/18:1(11Z)) + Phosphate; catalysed by Protein tyrosine phosphatase, mitochondrial 1 (PTPMT1)
8. PG(18:0/18:1(11Z)) + CDP-DG(16:1(9Z)/18:1(11Z)) => Cytidine monophosphate + CL(18:0/18:1(11Z)/16:1(9Z)/18:1(11Z)); catalysed by CRLS1 protein (CRLS1)

Linked pathways
Glycolysis via Dihydroxyacetone phosphate

Proteins
Glycerol-3-phosphate dehydrogenase [NAD(+)], cytoplasmic (GPD1, Q5EA88); Phosphatidate cytidylyltransferase 2 (CDS2, A0JNC1); Dihydroxyacetone phosphate acyltransferase (GNPAT, A4IF87); CDP-diacylglycerol--glycerol-3-phosphate 3-phosphatidyltransferase, mitochondrial (PGS1, Q2KJ28); CRLS1 protein (CRLS1, A5PJS7); Protein tyrosine phosphatase, mitochondrial 1 (PTPMT1, Q2NKZ7); 1-acyl-sn-glycerol-3-phosphate acyltransferase delta (AGPAT4, Q5E9R2)

Metabolites
CDP-DG(16:1(9Z)/18:1(11Z)); CDP-DG(18:0/18:1(11Z)); CL(18:0/18:1(11Z)/16:1(9Z)/18:1(11Z)); Coenzyme A; Cytidine monophosphate; Cytidine triphosphate; Dihydroxyacetone phosphate; Glycerol 3-phosphate; Hydrogen Ion; LPA(18:0/0:0); NAD; NADH; PA(18:0/18:1(11Z)); PG(18:0/18:1(11Z)); PGP(18:0/18:1(11Z)); Phosphate; Pyrophosphate; Stearoyl-CoA; Water; cis-Vaccenoyl-CoA

References
PMID 22409430, PMID 16305752, PMID 19393038